A KEGG organism pathway
Organism: Tolypothrix sp. PCC 7601 (Prokaryotes > Bacteria > Cyanobacteriota > Tolypothrix)
Projected from a reference pathway through KEGG orthologs, so not all of it need apply to this organism.
Only part of this genome's gene assignments is listed here.

Reaction sequence 1
(1) Oxaloacetate + Acetyl-CoA <=> Citrate. Citrate + CoA <=> Acetyl-CoA + H2O + Oxaloacetate (R00351, EC 2.3.3.5). Catalysed by 2-methylcitrate synthase: HG267_26875.
(2) Citrate <=> Isocitrate. Citrate <=> cis-Aconitate + H2O (R01325, EC 4.2.1.3). Catalysed by aconitate hydratase 2 / 2-methylisocitrate dehydratase: acnB (HG267_05825). Then: Isocitrate <=> cis-Aconitate + H2O (R01900, EC 4.2.1.3). Catalysed by aconitate hydratase 2 / 2-methylisocitrate dehydratase: acnB. Alternatively: Citrate <=> Isocitrate (R01324, EC 4.2.1.3). Catalysed by aconitate hydratase 2 / 2-methylisocitrate dehydratase: acnB.
(3) Isocitrate => 2-Oxoglutarate. Isocitrate + NADP+ <=> Oxalosuccinate + NADPH + H+ (R01899, EC 1.1.1.42). Catalysed by isocitrate dehydrogenase: HG267_17350. Then: Oxalosuccinate <=> 2-Oxoglutarate + CO2 (R00268, EC 1.1.1.42). Catalysed by isocitrate dehydrogenase: HG267_17350. Alternatively: Isocitrate + NADP+ <=> 2-Oxoglutarate + CO2 + NADPH + H+ (R00267, EC 1.1.1.42). Catalysed by isocitrate dehydrogenase: HG267_17350.

Reaction sequence 2
(1) Pyruvate + Thiamin diphosphate => 2-(alpha-Hydroxyethyl)thiamine diphosphate. Pyruvate + Thiamin diphosphate <=> 2-(alpha-Hydroxyethyl)thiamine diphosphate + CO2 (R00014, EC 1.2.4.1). Catalysed by pyruvate dehydrogenase E1 component subunit alpha: pdhA (HG267_32750); pyruvate dehydrogenase E1 component subunit beta: HG267_22735.
(2) 2-(alpha-Hydroxyethyl)thiamine diphosphate + Enzyme N6-(lipoyl)lysine <=> [Dihydrolipoyllysine-residue acetyltransferase] S-acetyldihydrolipoyllysine + Thiamin diphosphate (R03270, EC 1.2.4.1). Catalysed by pyruvate dehydrogenase E1 component subunit alpha: pdhA; pyruvate dehydrogenase E1 component subunit beta: HG267_22735.
(3) [Dihydrolipoyllysine-residue acetyltransferase] S-acetyldihydrolipoyllysine <=> Acetyl-CoA + Enzyme N6-(dihydrolipoyl)lysine. Acetyl-CoA + Enzyme N6-(dihydrolipoyl)lysine <=> CoA + [Dihydrolipoyllysine-residue acetyltransferase] S-acetyldihydrolipoyllysine (R02569, EC 2.3.1.12). Catalysed by pyruvate dehydrogenase E2 component (dihydrolipoyllysine-residue acetyltransferase): HG267_08470.
  Alternative to steps 1-3: Pyruvate => Acetyl-CoA. Pyruvate + CoA + NAD+ <=> Acetyl-CoA + CO2 + NADH + H+ (R00209, EC 1.2.1.104). Catalysed by pyruvate dehydrogenase E1 component subunit alpha: pdhA; pyruvate dehydrogenase E1 component subunit beta: HG267_22735; dihydrolipoyl dehydrogenase: lpdA (HG267_21495); pyruvate dehydrogenase E2 component (dihydrolipoyllysine-residue acetyltransferase): HG267_08470. Alternatively: 2 Reduced ferredoxin + Acetyl-CoA + CO2 + 2 H+ <=> 2 Oxidized ferredoxin + Pyruvate + CoA (R01196, EC 1.2.7.1). Catalysed by pyruvate-ferredoxin/flavodoxin oxidoreductase: nifJ (HG267_16345), nifJ (HG267_31710). Alternatively: Pyruvate + CoA + Oxidized flavodoxin <=> Acetyl-CoA + CO2 + Reduced flavodoxin (R10866, EC 1.2.8.1). Catalysed by pyruvate-ferredoxin/flavodoxin oxidoreductase: nifJ.
(4) Enzyme N6-(dihydrolipoyl)lysine <=> Enzyme N6-(lipoyl)lysine. Enzyme N6-(dihydrolipoyl)lysine + NAD+ <=> Enzyme N6-(lipoyl)lysine + NADH + H+ (R07618, EC 1.8.1.4). Catalysed by dihydrolipoyl dehydrogenase: lpdA.

Reaction sequence 3 (genes listed for only part of it)
(1) Acetyl-CoA + Oxaloacetate <=> Citrate. Reaction R00351 (HG267_26875), as in step 1 of reaction sequence 1.
(2) Citrate <=> Isocitrate. Reaction R01325 (acnB), as in step 2 of reaction sequence 1. Then: Reaction R01900 (acnB), as in step 2 of reaction sequence 1. Alternatively: Reaction R01324 (acnB), as in step 2 of reaction sequence 1.
(3) Isocitrate => 2-Oxoglutarate. Reaction R01899 (HG267_17350), as in step 3 of reaction sequence 1. Then: Reaction R00268 (HG267_17350), as in step 3 of reaction sequence 1. Alternatively: Reaction R00267 (HG267_17350), as in step 3 of reaction sequence 1.
(4) 2-Oxoglutarate + Enzyme N6-(lipoyl)lysine => [Dihydrolipoyllysine-residue succinyltransferase] S-succinyldihydrolipoyllysine. Reaction R00621 then R03316 or R01700.
(5) [Dihydrolipoyllysine-residue succinyltransferase] S-succinyldihydrolipoyllysine <=> Succinyl-CoA + Enzyme N6-(dihydrolipoyl)lysine. Reaction R02570.
(6) Enzyme N6-(dihydrolipoyl)lysine <=> Enzyme N6-(lipoyl)lysine. Reaction R07618 (lpdA), as in step 4 of reaction sequence 2.
(7) Succinyl-CoA <=> Succinate. ATP + Succinate + CoA <=> ADP + Orthophosphate + Succinyl-CoA (R00405, EC 6.2.1.5). Catalysed by succinyl-CoA synthetase alpha subunit: HG267_30715; succinyl-CoA synthetase beta subunit: HG267_30720.
(8) Succinate <=> Fumarate. Quinone + Succinate <=> Hydroquinone + Fumarate (R02164, EC 1.3.5.1). Catalysed by succinate dehydrogenase flavoprotein subunit: HG267_14785; succinate dehydrogenase iron-sulfur subunit: HG267_03260.
(9) Fumarate <=> (S)-Malate. Reaction R01082.
(10) (S)-Malate <=> Oxaloacetate. (S)-Malate + NAD+ <=> Oxaloacetate + NADH + H+ (R00342, EC 1.1.1.37). Catalysed by malate dehydrogenase: mdh (HG267_20495).

This pathway is Citrate cycle (TCA cycle) - Tolypothrix sp. PCC 7601.
KEGG pathway toi00020
Class: Metabolism > Carbohydrate metabolism

The citrate cycle (TCA cycle, Krebs cycle) is an important aerobic pathway for the final steps of the oxidation of carbohydrates and fatty acids. The cycle starts with acetyl-CoA, the activated form of acetate, derived from glycolysis and pyruvate oxidation for carbohydrates and from beta oxidation of fatty acids. The two-carbon acetyl group in acetyl-CoA is transferred to the four-carbon compound of oxaloacetate to form the six-carbon compound of citrate. In a series of reactions two carbons in citrate are oxidized to CO2 and the reaction pathway supplies NADH for use in the oxidative phosphorylation and other metabolic processes. The pathway also supplies important precursor metabolites including 2-oxoglutarate. At the end of the cycle the remaining four-carbon part is transformed back to oxaloacetate. According to the genome sequence data, many organisms seem to lack genes for the full cycle, but contain genes for specific segments.

Modules complete in this genome
  Citrate cycle, first carbon oxidation, oxaloacetate => 2-oxoglutarate (M00010)
  Pyruvate oxidation, pyruvate => acetyl-CoA (M00307)
